400673.7 (emmamglass/PATHGENN): Methane metabolism
Organism: Legionella pneumophila str. Corby
6 reactions and 7 genes.
The model file names no subsystems; reactions are grouped by the subsystem or pathway that their identifiers have in BiGG, VMH, KEGG or MetaCyc, so a group may be only a fragment of its pathway.
The model names genes by KEGG entries, such as lpc:LPC_1367. These are probably homologs, not this organism's own genes.

reaction | equation | compartment | EC | gene rule | PMID
rxn34257_c: Phosphofructokinase | ATP + D-fructose-6-phosphate <-> D-fructose-1,6-bisphosphate + ADP + H+ | cytosol | 2.7.1.11 | lpc:LPC_1367 | -
rxn31335_c: Fructose-Bisphosphate Aldolase, Putative | Glycerone-phosphate + Glyceraldehyde3-phosphate <-> D-fructose-1,6-bisphosphate | cytosol | 4.1.2.13 | lph:LPV_0572 | -
rxn33750_c: Formate dehydrogenase (NADP+) | Formate + NADP -> NADPH + CO2 | cytosol | 1.17.1.10, 1.2.1.43 | dbr:Deba_1743 | -
rxn15964_c: 5,10-methylenetetrahydromethanopterin:glycine hydroxymethyltransferase | H4MPT + L-Serine <-> 5,10-Methylenetetrahydromethanopterin + H2O + Glycine | cytosol | 2.1.2.-, 2.1.2.1 | lph:LPV_0849 | -
rxn16238_c: L-glutamate:coenzyme gamma-F420-2 (ADP-forming) | Coenzyme F420 + ATP + L-Glutamate -> 5-O-({[(2S)-1-{[(1S)-1-carboxylato-4-{[(1S)-1-carboxylato-4-{[(1S)-1,3-dicarboxylatopropyl]amino}-4-oxobutyl]amino}-4-oxobutyl]amino}-1-oxopropan-2-yl]oxy}phosphinato)-1-deoxy-1-(8-hydroxy-2,4-dioxo-2H-pyrimido[4,5-b]quinolin-3-id-10(4H)-yl)-D-ribitol + ADP + Phosphate + H+ | cytosol | 6.3.2.32 | fpl:Ferp_2172 | -
rxn01160_c: Methylamine:L-glutamate N-methyltransferase | L-Glutamate + Methanamine <-> N-Methyl-L-glutamate + NH3 | cytosol | 2.1.1.21 | nwa:Nwat_2963 or spl:Spea_3227 | -

Genes: lpc:LPC_1367, dbr:Deba_1743, lph:LPV_0849, fpl:Ferp_2172, nwa:Nwat_2963, spl:Spea_3227, lph:LPV_0572